AGORA2 Acinetobacter baumannii Naval 17: Beta-alanine metabolism
Organism: Acinetobacter baumannii Naval 17
5 reactions and 9 genes.

reaction | equation | compartment | EC | gene rule | PMID
Aminobutyraldehyde Dehydrogenase | 4-Aminobutanal + H2O + NAD+ => 4-Aminobutanoate + 2 H+ + NADH | cytosol | 1.2.1.-, 1.2.1.19, 1.2.1.3 | (ACINNAV7_RS06505 or ACINNAV7_RS21145 or ACINNAV7_RS17875 or ACINNAV7_RS15605 or ACINNAV7_RS13205 or ACINNAV7_RS06270) or ACINNAV7_RS19975 | -
4-Aminobutyraldehyde:nad[c]+ oxidoreductase | 4-Aminobutanal + H2O + NADP+ <=> 4-Aminobutanoate + 2 H+ + NADPH | cytosol | 1.2.1.3 | ACINNAV7_RS06505 or ACINNAV7_RS21145 or ACINNAV7_RS17875 or ACINNAV7_RS06270 or ACINNAV7_RS15605 or ACINNAV7_RS13205 | -
Aspartate 1-Decarboxylase | L-aspartate + H+ => beta-alanine + CO2 | cytosol | 4.1.1.11, 4.1.1.15 | 903896.3.2022.peg | -
B-alanine-pyruvate aminotransferase | beta-alanine + Pyruvate <=> L-alanine + 3-oxopropanoate | cytosol | 2.6.1.18 | ACINNAV7_RS18550 | -
Beta-Aminopropion Aldehyde:NAD+ Oxidoreductase | beta-Aminopropion aldehyde + H2O + NAD+ => beta-alanine + 2 H+ + NADH | cytosol | - | ACINNAV7_RS06505 or ACINNAV7_RS17875 or ACINNAV7_RS21145 or ACINNAV7_RS15605 or ACINNAV7_RS13205 or ACINNAV7_RS06270 | -

Genes: ACINNAV7_RS06505, ACINNAV7_RS21145, ACINNAV7_RS17875, ACINNAV7_RS15605, ACINNAV7_RS13205, ACINNAV7_RS06270, ACINNAV7_RS19975, ACINNAV7_RS18550, 903896.3.2022.peg